Sulfur metabolism in Bacteroides fragilis 3_1_12
Subsystem of AGORA 1.03 Bacteroides fragilis 3_1_12, a genome-scale metabolic model of Bacteroides fragilis 3_1_12. It holds 4 reactions and 3 genes.

1. AMP,sulfite:(FAD) oxidoreductase
   AMP + Flavin adenine dinucleotide oxidized + 2 proton + Sulfite <=> 5-adenylyl sulfate(2-) + Flavin adenine dinucleotide reduced  (cytosol)

2. Sulfate adenyltransferase, EC 2.7.7.4
   ATP + GTP + Water + sulfate => 5-adenylyl sulfate(2-) + GDP + hydrogenphosphate + Diphosphate  (cytosol)
   Genes: 457424.5.peg.332 and 457424.5.peg.333

3. sulfite reductase (NADPH2)
   5 proton + 3 Nicotinamide adenine dinucleotide phosphate - reduced + Sulfite => 3 Water + Hydrogen sulfide + 3 Nicotinamide adenine dinucleotide phosphate  (cytosol)

4. Thioredoxin reductase (EC 1.8.1.9)
   proton + Nicotinamide adenine dinucleotide phosphate - reduced + Oxidized thioredoxin <=> Nicotinamide adenine dinucleotide phosphate + Reduced thioredoxin  (cytosol)
   Genes: 457424.5.peg.1928

Genes: 457424.5.peg.332, 457424.5.peg.333, 457424.5.peg.1928